mannitol degradation II in Brevundimonas naejangsanensis
Subsystem of Brevundimonas-naejangsanensis (paromita98/RECONSTRUCTION-OF-GENOME-SCALE-METABOLIC-MODEL), a genome-scale metabolic model of Brevundimonas naejangsanensis. It holds 6 reactions and 3 genes.

reaction | equation | compartment | EC | gene rule | PMID
rxn04933_c0: mannitol:NAD+ 1-oxidoreductase | NAD + D-Mannitol <=> H+ + NADH + D-Mannose | cytosol | 1.1.1.255 | NZ_CP032707_1_615035_616054 | -
rxn00975_c0: ATP:D-mannose 6-phosphotransferase | ATP + D-Mannose => H+ + ADP + D-mannose-6-phosphate | cytosol | 2.7.1.7 | NZ_CP032707_1_392495_393379 | -
rxn00559_c0: D-mannose-6-phosphate aldose-ketose-isomerase | D-mannose-6-phosphate <=> D-fructose-6-phosphate | cytosol | 5.3.1.8 | NZ_CP032707_1_642190_641105 | -
rxn15270_c0: D-mannose-6-phosphate aldose-ketose-isomerase | D-mannose-6-phosphate <=> 6-O-phosphonato-beta-D-fructofuranose | cytosol | 5.3.1.8 | NZ_CP032707_1_642190_641105 | -
rxn15658_c0: mannitol:NAD+ 1-oxidoreductase | NAD + D-Mannitol <=> H+ + NADH + ALPHA-D-MANNOSE | cytosol | 1.1.1.255 | NZ_CP032707_1_615035_616054 | -
rxn15659_c0: mannitol:NAD+ 1-oxidoreductase | NAD + D-Mannitol <=> H+ + NADH + beta-D-Mannose | cytosol | 1.1.1.255 | NZ_CP032707_1_615035_616054 | -

Genes: NZ_CP032707_1_642190_641105, NZ_CP032707_1_392495_393379, NZ_CP032707_1_615035_616054